blankName (saracardoso/Metabolic_Models): Fatty acid biosynthesis
Organism: Homo sapiens
62 reactions and 22 genes.

1. MAR00709, EC 3.1.2.2, 3.1.2.22
   H2O + palmitoyl-CoA -> CoA + H+ + palmitate  (peroxisome)
   Genes: ACOT7 or ACOT2 or PPT1 or BAAT or ACOT4 or ACOT1 or ACOT6 or PPT2 or EGFL8
   Evidence: PMID 10092594, 6151837 Closed in the default model.

2. MAR02172, EC 3.1.2.14, 3.1.2.21
   dodecanoyl-[ACP] + H2O -> [ACP] + H+ + lauric acid  (cytosol)
   Genes: OLAH or FASN

3. MAR02150, EC 2.3.1.85
   [ACP] + acetyl-CoA -> acetyl-[ACP] + CoA  (cytosol)
   Genes: FASN
   Evidence: PMID 11750882, 4452359, 6137188, 7567999, 7834997, 8962082

4. MAR02151, EC 2.3.1.85, 2.3.1.39
   [ACP] + malonyl-CoA -> CoA + malonyl-[ACP]  (cytosol)
   Genes: MCAT or FASN
   Evidence: PMID 11750882, 12882974, 4452359, 6137188, 7567999, 7834997, 8962082

5. 3-Oxoacyl-Acp Synthase, Mitochondrial Polyunsaturated Fatty Acid Biosynthesis, EC 2.3.1.85
   H+ + hexadecanoyl-[ACP] + malonyl-[ACP] -> [ACP] + CO2 + 3-Oxostearoyl-ACP  (cytosol)
   Genes: OXSM
   Evidence: PMID 11750882, 4452359, 6137188, 7567999, 7834997, 8962082

6. Fatty Acid Synthase Polyunsaturated Fatty Acid Biosynthesis, EC 2.3.1.85
   H+ + NADPH + 3-Oxostearoyl-ACP -> NADP+ + 3-Hydroxystearoyl-ACP  (cytosol)
   Genes: FASN
   Evidence: PMID 11750882, 4452359, 6137188, 7567999, 7834997, 8962082

7. Fatty Acid Synthase Polyunsaturated Fatty Acid Biosynthesis, EC 2.3.1.85
   3-Hydroxystearoyl-ACP -> H2O + (2E)-Octadecenoyl-ACP  (cytosol)
   Genes: FASN
   Evidence: PMID 7567999

8. Fatty Acid Synthase Polyunsaturated Fatty Acid Biosynthesis, EC 2.3.1.85
   H+ + NADPH + (2E)-Octadecenoyl-ACP -> NADP+ + Stearoyl-ACP  (cytosol)
   Genes: FASN
   Evidence: PMID 7567999

9. Oleoyl-Acp Hydrolase, EC 2.3.1.85
   H2O + Stearoyl-ACP -> [ACP] + H+ + stearate  (cytosol)
   Genes: OLAH
   Evidence: PMID 7567999

10. MAR02177, EC 3.1.2.14, 2.3.1.85
   H2O + tetradecanoyl-[ACP] -> [ACP] + H+ + myristic acid  (cytosol)
   Genes: OLAH or FASN

11. MAR02182, EC 3.1.2.14, 2.3.1.85
   H2O + hexadecanoyl-[ACP] -> [ACP] + H+ + palmitate  (cytosol)
   Genes: OLAH or FASN
   Evidence: PMID 7567999

12. Fas180, EC 2.7.1.91
   3 H+ + malonyl-CoA + 2 NADPH + palmitate -> CO2 + CoA + H2O + 2 NADP+ + stearate  (cytosol)
   Evidence: PMID 22041191 Closed in the default model.

13. MAR02248, EC 3.1.2.14, 2.3.1.85
   H2O + tridecanoyl-[ACP] -> [ACP] + H+ + tridecylic acid  (cytosol)
   Genes: OLAH or FASN

14. MAR02253, EC 3.1.2.14, 2.3.1.85
   H2O + pentadecanoyl-[ACP] -> [ACP] + H+ + pentadecylic acid  (cytosol)
   Genes: OLAH or FASN

15. MAR02258, EC 3.1.2.14, 2.3.1.85
   H2O + heptadecanoyl-[ACP] -> [ACP] + H+ + margaric acid  (cytosol)
   Genes: OLAH or FASN

16. Fatty Acyl Coenzyme A Desaturase (N-C18:2CoA -> N-C18:3CoA), EC 1.14.19.1
   H+ + linolenoyl-CoA + NADH + O2 -> (6Z,9Z,12Z,15Z)-octadecatetraenoyl-CoA + 2 H2O + NAD+  (cytosol)
   Genes: FADS2

17. Fatty-Acyl Coenzyme A Elongation (N-C20:4CoA), EC 2.3.1.86
   (6Z,9Z,12Z,15Z)-octadecatetraenoyl-CoA + 5 H+ + malonyl-CoA + 4 NADPH + O2 -> (8Z,11Z,14Z,17Z)-eicosatetraenoyl-CoA + CO2 + CoA + 3 H2O + 4 NADP+  (cytosol)
   Genes: ELOVL5 or ELOVL4 or ELOVL6 or ELOVL2
   Evidence: PMID 11138005, 15189125 Closed in the default model.

18. Fatty Acyl Coenzyme A Desaturase (N-C20:4CoA -> N-C20:5CoA), EC 1.14.19.1
   (8Z,11Z,14Z,17Z)-eicosatetraenoyl-CoA + H+ + NADH + O2 -> (5Z,8Z,11Z,14Z,17Z)-eicosapentaenoyl-CoA + 2 H2O + NAD+  (cytosol)
   Genes: FADS1 Closed in the default model.

19. Fatty-Acyl Coenzyme A Elongation (N-C20:5CoA), EC 2.3.1.86
   (5Z,8Z,11Z,14Z,17Z)-eicosapentaenoyl-CoA + 5 H+ + malonyl-CoA + 4 NADPH + O2 -> (7Z,10Z,13Z,16Z,19Z)-docosapentaenoyl-CoA + CO2 + CoA + 3 H2O + 4 NADP+  (cytosol)
   Genes: ELOVL5 or ELOVL4 or ELOVL6 or ELOVL2
   Evidence: PMID 11138005, 15189125 Closed in the default model.

20. Fatty Acyl Coenzyme A Desaturase (N-C18:2CoA -> N-C18:3CoA), EC 1.14.99.25
   H+ + linoleoyl-CoA + NADH + O2 -> gamma-linolenoyl-CoA + 2 H2O + NAD+  (cytosol)
   Genes: FADS2 or FADS1 Closed in the default model.

21. Fatty-Acyl Coenzyme A Elongation (N-C18:3CoA), EC 2.3.1.86
   gamma-linolenoyl-CoA + 5 H+ + malonyl-CoA + 4 NADPH + O2 -> CO2 + CoA + dihomo-gamma-linolenoyl-CoA + 3 H2O + 4 NADP+  (cytosol)
   Genes: ELOVL5 or ELOVL4 or ELOVL6 or ELOVL2
   Evidence: PMID 11138005, 15189125 Closed in the default model.

22. Fatty Acyl Coenzyme A Desaturase (N-C20:3CoA -> N-C20:4CoA), EC 1.14.19.1
   dihomo-gamma-linolenoyl-CoA + H+ + NADH + O2 -> arachidonyl-CoA + 2 H2O + NAD+  (cytosol)
   Genes: FADS1 Closed in the default model.

23. Fatty-Acyl Coenzyme A Elongation (N-C20:4CoA), EC 2.3.1.86
   arachidonyl-CoA + 5 H+ + malonyl-CoA + 4 NADPH + O2 -> (7Z,10Z,13Z,16Z)-docosatetraenoyl-CoA + CO2 + CoA + 3 H2O + 4 NADP+  (cytosol)
   Genes: ELOVL5 or ELOVL4 or ELOVL6 or ELOVL2
   Evidence: PMID 11138005, 15189125 Closed in the default model.

24. Fatty Acyl Coenzyme A Desaturase (N-C22:4CoA -> N-C22:5CoA), EC 1.14.19.1
   H+ + NADH + O2 + (7Z,10Z,13Z,16Z)-docosatetraenoyl-CoA -> (4Z,7Z,10Z,13Z,16Z)-docosapentaenoyl-CoA + 2 H2O + NAD+  (peroxisome)

25. Fatty Acyl Coenzyme A Desaturase (N-C22:5CoA -> N-C22:6CoA), EC 1.14.19.1
   H+ + NADH + O2 + (7Z,10Z,13Z,16Z,19Z)-docosapentaenoyl-CoA -> (4Z,7Z,10Z,13Z,16Z,19Z)-docosahexaenoyl-CoA + 2 H2O + NAD+  (peroxisome)

26. Fatty Acyl Coenzyme A Synthase (N-C8:0CoA), Lumped Reaction, EC 2.3.1.86
   acetyl-CoA + 9 H+ + 3 malonyl-CoA + 6 NADPH -> 3 CO2 + 3 CoA + 3 H2O + 6 NADP+ + octanoyl-CoA  (cytosol)
   Genes: FASN
   Evidence: PMID 11756679, 15507492, 2669958

27. Fatty Acyl Coenzyme A Synthase (N-C10:0CoA), EC 2.3.1.86
   3 H+ + malonyl-CoA + 2 NADPH + octanoyl-CoA -> CO2 + CoA + decanoyl-CoA + H2O + 2 NADP+  (cytosol)
   Evidence: PMID 11756679, 15507492, 2669958 Closed in the default model.

28. Fatty-Acyl Coenzyme A Synthase (N-C12:0CoA), EC 2.3.1.86
   decanoyl-CoA + 3 H+ + malonyl-CoA + 2 NADPH -> CO2 + CoA + H2O + lauroyl-CoA + 2 NADP+  (cytosol)
   Evidence: PMID 11756679, 15507492 Closed in the default model.

29. Fatty-Acyl Coenzyme A Synthase (N-C14:0CoA), EC 2.3.1.86
   3 H+ + lauroyl-CoA + malonyl-CoA + 2 NADPH -> CO2 + CoA + H2O + myristoyl-CoA + 2 NADP+  (cytosol)
   Evidence: PMID 11756679, 15507492, 2669958

30. Fatty-Acyl Coenzyme A Synthase (N-C16:0CoA), EC 2.3.1.86
   3 H+ + malonyl-CoA + myristoyl-CoA + 2 NADPH -> CO2 + CoA + H2O + 2 NADP+ + palmitoyl-CoA  (cytosol)
   Evidence: PMID 11756679, 15507492, 2669958 Closed in the default model.

31. Palmitoyl Coenzyme A Desaturase (N-C16:0CoA -> N-C16:1CoA), EC 1.14.19.1
   H+ + NADH + O2 + palmitoyl-CoA -> 2 H2O + NAD+ + palmitoleoyl-CoA  (cytosol)
   Genes: SCD
   Evidence: PMID 14967823

32. RE3241C, EC 2.3.1.16
   H+ + malonyl-CoA + palmitoleoyl-CoA -> CO2 + CoA + 3-Oxo-Cis-9-Octadecenoyl Coenzyme A  (cytosol)
   Genes: ELOVL5 or ELOVL4 or ELOVL6 or ELOVL2
   Evidence: PMID 10970790 Closed in the default model.

33. RE3242C, EC 2.3.1.16
   H+ + NADPH + 3-Oxo-Cis-9-Octadecenoyl Coenzyme A -> NADP+ + 3(S)-Hydroxy-Cis-9-Octadecenoyl Coenzyme A  (cytosol)
   Evidence: PMID 10970790 Closed in the default model.

34. RE3243C, EC 4.2.1.17
   3(S)-Hydroxy-Cis-9-Octadecenoyl Coenzyme A -> H2O + Trans,Cis-2,9-Octadecadienoyl Coenzyme A  (cytosol)
   Evidence: PMID 10970790, 11567032, 2114179 Closed in the default model.

35. RE3244C, EC 5.1.99.4
   H+ + NADPH + Trans,Cis-2,9-Octadecadienoyl Coenzyme A -> NADP+ + oleoyl-CoA  (cytosol)
   Evidence: PMID 10970790 Closed in the default model.

36. Fatty Acyl Coenzyme A Desaturase (N-C18:1CoA -> N-C18:2CoA), EC 1.14.99.25
   H+ + NADH + O2 + oleoyl-CoA -> (6Z,9Z)-octadecadienoyl-CoA + 2 H2O + NAD+  (cytosol)
   Genes: FADS2

37. Fatty-Acyl Coenzyme A Synthase (N-C18:0CoA), EC 2.3.1.86
   3 H+ + malonyl-CoA + 2 NADPH + palmitoyl-CoA -> CO2 + CoA + H2O + 2 NADP+ + stearoyl-CoA  (cytosol)
   Evidence: PMID 11756679, 15507492, 2669958 Closed in the default model.

38. Stearoyl Coenzyme A Desaturase (N-C18:0CoA -> N-C18:1CoA), EC 1.14.19.1
   H+ + NADH + O2 + stearoyl-CoA -> 2 H2O + NAD+ + oleoyl-CoA  (cytosol)
   Genes: SCD
   Evidence: PMID 14967823

39. Stearoyl Coenzyme A Desaturase (N-C18:0CoA -> N-C18:1CoA), EC 1.14.19.1
   H+ + NADH + O2 + stearoyl-CoA -> 2 H2O + NAD+ + 11-Octadecenoyl Coenzyme A  (cytosol)
   Genes: SCD
   Evidence: PMID 14967823

40. Fatty Acyl Coenzyme A Desaturase (N-C18:1CoA -> N-C18:2CoA), EC 1.14.19.1
   H+ + NADH + O2 + 11-Octadecenoyl Coenzyme A -> (6Z,9Z)-octadecadienoyl-CoA + 2 H2O + NAD+  (cytosol)
   Genes: FADS2

41. Stearoyl Coenzyme A Desaturase (N-C18:0CoA -> N-C18:1CoA), EC 1.14.19.1
   H+ + NADH + O2 + stearoyl-CoA -> (2E)-octadecenoyl-CoA + 2 H2O + NAD+  (cytosol)
   Genes: SCD
   Evidence: PMID 14967823

42. Fatty Acyl Coenzyme A Desaturase (N-C18:1CoA -> N-C18:2CoA), EC 1.14.99.25
   (2E)-octadecenoyl-CoA + H+ + NADH + O2 -> (6Z,9Z)-octadecadienoyl-CoA + 2 H2O + NAD+  (cytosol)
   Genes: FADS2

43. Desaturation of Myristic Acid to 9-Tetradecenoic Acid, EC 1.14.19.1
   H+ + myristoyl-CoA + NADH + O2 -> 2 H2O + NAD+ + Tetradecenoyl Coenzyme A (N-C14:1)  (cytosol)
   Genes: FADS2

44. B-Ketoacyl Synthetase (Palmitate, N-C16:0), EC 2.3.1.85
   acetyl-CoA + 20 H+ + 7 malonyl-CoA + 14 NADPH -> 7 CO2 + 8 CoA + 6 H2O + 14 NADP+ + palmitate  (cytosol)
   Evidence: PMID 11756679, 15507492, 2669958 Closed in the default model.

45. (3R)-3-Hydroxytetradecanoyl-[Acyl-Carrier-Protein]:NADP+ Oxidoreductase Fatty Acid Biosynthesis, EC 2.3.1.85
   HMA + NADP+ -> 3-oxotetradecanoyl-[ACP] + H+ + NADPH  (cytosol)
   Genes: FASN
   Evidence: PMID 11750882, 4452359, 6137188, 7567999, 7834997, 8962082

46. RE0569E
   H+ + malonyl-CoA + eicosanoyl-CoA -> CO2 + CoA + 3-oxodocosanoyl-CoA  (extracellular)
   Genes: LOXL2
   Evidence: PMID 10479480

47. RE3241R, EC 2.3.1.16
   H+ + malonyl-CoA + palmitoleoyl-CoA -> CO2 + CoA + 3-Oxo-Cis-9-Octadecenoyl Coenzyme A  (endoplasmic reticulum)
   Genes: ELOVL5 or ELOVL1 or ELOVL6 or ELOVL2
   Evidence: PMID 10970790 Closed in the default model.

48. RE3242R, EC 4.2.1.17
   H+ + NADPH + 3-Oxo-Cis-9-Octadecenoyl Coenzyme A -> NADP+ + 3(S)-Hydroxy-Cis-9-Octadecenoyl Coenzyme A  (endoplasmic reticulum)
   Genes: ELOVL1
   Evidence: PMID 10970790 Closed in the default model.

49. RE3243R, EC 4.2.1.17
   3(S)-Hydroxy-Cis-9-Octadecenoyl Coenzyme A -> H2O + Trans,Cis-2,9-Octadecadienoyl Coenzyme A  (endoplasmic reticulum)
   Genes: ELOVL1
   Evidence: PMID 10970790, 11567032, 2114179 Closed in the default model.

50. RE3244R
   H+ + NADPH + Trans,Cis-2,9-Octadecadienoyl Coenzyme A -> NADP+ + oleoyl-CoA  (endoplasmic reticulum)
   Genes: ELOVL1
   Evidence: PMID 10970790 Closed in the default model.

51. RE3224R
   H+ + malonyl-CoA + oleoyl-CoA -> CO2 + CoA + 3-oxo-11-cis-eicosenoyl-CoA  (endoplasmic reticulum)
   Genes: ELOVL5 or ELOVL1 or ELOVL6 or ELOVL2
   Evidence: PMID 10970790 Closed in the default model.

52. RE3227R
   H+ + NADPH + 3-oxo-11-cis-eicosenoyl-CoA -> NADP+ + 3(S)-hydroxy-11-cis-eicosenoyl-CoA  (endoplasmic reticulum)
   Genes: ELOVL1
   Evidence: PMID 10970790 Closed in the default model.

53. RE3228R
   3(S)-hydroxy-11-cis-eicosenoyl-CoA -> H2O + trans,cis-2,11-eicosadienoyl-CoA  (endoplasmic reticulum)
   Genes: ELOVL1
   Evidence: PMID 10970790 Closed in the default model.

54. RE3229R
   H+ + NADPH + trans,cis-2,11-eicosadienoyl-CoA -> (11Z)-eicosenoyl-CoA + NADP+  (endoplasmic reticulum)
   Genes: ELOVL1
   Evidence: PMID 10970790 Closed in the default model.

55. RE3225R
   (11Z)-eicosenoyl-CoA + H+ + malonyl-CoA -> CO2 + CoA + 3-oxo-13cis-docosenoyl-CoA  (endoplasmic reticulum)
   Genes: ELOVL5 or ELOVL1 or ELOVL6 or ELOVL2
   Evidence: PMID 10970790 Closed in the default model.

56. RE3230R
   H+ + NADPH + 3-oxo-13cis-docosenoyl-CoA -> NADP+ + 3(S)-hydroxy-13-cis-docosenoyl-CoA  (endoplasmic reticulum)
   Genes: ELOVL1
   Evidence: PMID 10970790 Closed in the default model.

57. RE3231R
   3(S)-hydroxy-13-cis-docosenoyl-CoA -> H2O + trans,cis-2,13-docosadienoyl-CoA  (endoplasmic reticulum)
   Genes: ELOVL1
   Evidence: PMID 10970790 Closed in the default model.

58. RE3232R
   H+ + NADPH + trans,cis-2,13-docosadienoyl-CoA -> (13Z)-docosenoyl-CoA + NADP+  (endoplasmic reticulum)
   Genes: ELOVL1
   Evidence: PMID 10970790 Closed in the default model.

59. RE3226R
   (13Z)-docosenoyl-CoA + H+ + malonyl-CoA -> CO2 + CoA + 3-oxo-cis-15-tetracosaenoyl-CoA  (endoplasmic reticulum)
   Genes: ELOVL5 or ELOVL1 or ELOVL6 or ELOVL2
   Evidence: PMID 10970790 Closed in the default model.

60. RE3234R, EC 1.1.1.35
   H+ + NADPH + 3-oxo-cis-15-tetracosaenoyl-CoA -> NADP+ + 3(S)-hydroxy-cis-15-tetracosaenoyl-CoA  (endoplasmic reticulum)
   Genes: ELOVL1
   Evidence: PMID 10970790 Closed in the default model.

61. RE3235R, EC 1.1.1.35
   3(S)-hydroxy-cis-15-tetracosaenoyl-CoA -> H2O + trans,cis-2,15-tetracosadienoyl-CoA  (endoplasmic reticulum)
   Genes: ELOVL1
   Evidence: PMID 10970790 Closed in the default model.

62. RE3236R
   H+ + NADPH + trans,cis-2,15-tetracosadienoyl-CoA -> (15Z)-tetracosenoyl-CoA + NADP+  (endoplasmic reticulum)
   Genes: ELOVL1
   Evidence: PMID 10970790 Closed in the default model.